Cardiolipin Biosynthesis CL(i-13:0/i-19:0/i-16:0/i-20:0) (SMP0059373, PW060312)

Organism: Homo sapiens
Category: Metabolite Pathway / Disease

Summary:
Cardiolipin (CL) is an important component of the inner mitochondrial membrane where it constitutes about 20% of the total lipid composition. It is essential for the optimal function of numerous enzymes that are involved in mitochondrial energy metabolism. (Wikipedia) Cardiolipin biosynthesis occurs mainly in the mitochondria, but there also exists an alternative synthesis route for CDP-diacylglycerol that takes place in the endoplasmic reticulum. This second route may supplement this pathway. All membrane-localized enzymes are coloured dark green in the image. First, dihydroxyacetone phosphate (or glycerone phosphate) from glycolysis is used by the cytosolic enzyme glycerol-3-phosphate dehydrogenase [NAD(+)] to synthesize sn-glycerol 3-phosphate. Second, the mitochondrial outer membrane enzyme glycerol-3-phosphate acyltransferase esterifies an acyl-group to the sn-1 position of sn-glycerol 3-phosphate to form 1-acyl-sn-glycerol 3-phosphate (lysophosphatidic acid or LPA). Third, the enzyme 1-acyl-sn-glycerol-3-phosphate acyltransferase converts LPA into phosphatidic acid (PA or 1,2-diacyl-sn-glycerol 3-phosphate) by esterifying an acyl-group to the sn-2 position of the glycerol backbone. PA is then transferred to the inner mitochondrial membrane to continue cardiolipin synthesis. Fourth, magnesium-dependent phosphatidate cytidylyltransferase catalyzes the conversion of PA into CDP-diacylglycerol. Fifth, CDP-diacylglycerol--glycerol-3-phosphate 3-phosphatidyltransferase synthesizes phosphatidylglycerophosphate (PGP). Sixth, phosphatidylglycerophosphatase and protein-tyrosine phosphatase dephosphorylates PGP to form phosphatidylglycerol (PG). Last, cardiolipin synthase catalyzes the synthesis of cardiolipin by transferring a phosphatidyl group from a second CDP-diacylglycerol to PG. It requires a divalent metal cation cofactor. Newly synthesized cardiolipins undergo remodeling, a process carried out by the enzyme tafazzin. A mutated tafazzin gene disrupts this post-synthetic remodeling and causes Barth syndrome (BTHS), an X-linked human disease (PMID: 16973164). BTHS patients seem to lack acyl specificity and consequently, many potential cardiolipin species can exist (PMID: 16226238).

Proteins:
Phosphatidate cytidylyltransferase 2 (CDS2, O95674); Cardiolipin synthase (CRLS1, Q9UJA2); CDP-diacylglycerol--glycerol-3-phosphate 3-phosphatidyltransferase, mitochondrial (PGS1, Q32NB8); Glycerol-3-phosphate acyltransferase 1, mitochondrial (GPAM, Q9HCL2); Glycerol-3-phosphate dehydrogenase [NAD(+)], cytoplasmic (GPD1, P21695); Phosphatidylglycerophosphatase and protein-tyrosine phosphatase 1 (PTPMT1, Q8WUK0); 1-acyl-sn-glycerol-3-phosphate acyltransferase epsilon (AGPAT5, Q9NUQ2)

Metabolites:
CDP-DG(i-13:0/i-19:0); CDP-DG(i-16:0/i-20:0); CL(i-13:0/i-19:0/i-16:0/i-20:0); Coenzyme A; Cytidine monophosphate; Cytidine triphosphate; Dihydroxyacetone phosphate; Glycerol 3-phosphate; Hydrogen Ion; Isononadecanoyl-CoA; Isotridecanoyl-CoA; LPA(i-13:0/0:0); NAD; NADH; PA(i-13:0/i-19:0); PG(i-13:0/i-19:0); PGP(i-13:0/i-19:0); Phosphate; Pyrophosphate; Water

Reactions and transport:
1. NADH + Dihydroxyacetone phosphate + Hydrogen Ion => NAD + Glycerol 3-phosphate; enzyme: Glycerol-3-phosphate dehydrogenase [NAD(+)], cytoplasmic (GPD1)
2. Isotridecanoyl-CoA + Glycerol 3-phosphate => Coenzyme A + LPA(i-13:0/0:0); enzyme: Glycerol-3-phosphate acyltransferase 1, mitochondrial (GPAM)
3. LPA(i-13:0/0:0) + Isononadecanoyl-CoA => Coenzyme A + PA(i-13:0/i-19:0); enzyme: 1-acyl-sn-glycerol-3-phosphate acyltransferase epsilon (AGPAT5)
4. Cytidine triphosphate + PA(i-13:0/i-19:0) => CDP-DG(i-13:0/i-19:0) + Pyrophosphate; enzyme: Phosphatidate cytidylyltransferase 2 (CDS2); EC 2.7.7.41
5. CDP-DG(i-13:0/i-19:0) + Glycerol 3-phosphate => PGP(i-13:0/i-19:0) + Cytidine monophosphate; enzyme: CDP-diacylglycerol--glycerol-3-phosphate 3-phosphatidyltransferase, mitochondrial (PGS1); EC 2.7.8.5
6. PGP(i-13:0/i-19:0) + Water => PG(i-13:0/i-19:0) + Phosphate; enzyme: Phosphatidylglycerophosphatase and protein-tyrosine phosphatase 1 (PTPMT1)
7. PG(i-13:0/i-19:0) + CDP-DG(i-16:0/i-20:0) => Cytidine monophosphate + CL(i-13:0/i-19:0/i-16:0/i-20:0); enzyme: Cardiolipin synthase (CRLS1)

Linked pathways:
Glycolysis via Dihydroxyacetone phosphate

References:
PMID 16678169, PMID 21173190, PMID 22409430, PMID 18238778, PMID 16460752, PMID 24549054, PMID 7772607, PMID 14702039, PMID 17974005